A KEGG organism pathway
Organism: Artibeus jamaicensis (Jamaican fruit-eating bat) (Eukaryotes > Animals > Mammals > Chiroptera) (part 1 of 3)
Genes are placed on KEGG's reference pathway by orthology. The organism may not use every step.

Reaction sequence 1
1) Glycine <=> 5-Aminolevulinate. Succinyl-CoA + Glycine <=> 5-Aminolevulinate + CoA + CO2 (R00830, EC 2.3.1.37). Catalysed by 5-aminolevulinate synthase: ALAS1 (119036597), ALAS2 (119055496).
2) 5-Aminolevulinate <=> Porphobilinogen. 2 5-Aminolevulinate <=> Porphobilinogen + 2 H2O (R00036, EC 4.2.1.24). Catalysed by porphobilinogen synthase: ALAD (119044920).
3) Porphobilinogen <=> Hydroxymethylbilane. 4 Porphobilinogen + H2O <=> Hydroxymethylbilane + 4 Ammonia (R00084, EC 2.5.1.61). Catalysed by hydroxymethylbilane synthase: HMBS (119050785).
4) Hydroxymethylbilane <=> Uroporphyrinogen III. Hydroxymethylbilane <=> Uroporphyrinogen III + H2O (R03165, EC 4.2.1.75). Catalysed by uroporphyrinogen-III synthase: UROS (119059509).
5) Uroporphyrinogen III <=> Coproporphyrinogen III. Uroporphyrinogen III <=> Coproporphyrinogen III + 4 CO2 (R03197, EC 4.1.1.37). Catalysed by uroporphyrinogen decarboxylase: UROD (119052472).
6) Coproporphyrinogen III <=> Protoporphyrinogen IX. Coproporphyrinogen III + Oxygen <=> Protoporphyrinogen IX + 2 CO2 + 2 H2O (R03220, EC 1.3.3.3). Catalysed by coproporphyrinogen III oxidase: CPOX (119047309).
7) Protoporphyrinogen IX <=> Protoporphyrin. Protoporphyrinogen IX + 3 Oxygen <=> Protoporphyrin + 3 Hydrogen peroxide (R03222, EC 1.3.3.4). Catalysed by protoporphyrinogen/coproporphyrinogen III oxidase: PPOX (119052596).
8) Protoporphyrin <=> Heme. Protoporphyrin + Fe2+ <=> Heme + 2 H+ (R00310, EC 4.98.1.1). Catalysed by protoporphyrin/coproporphyrin ferrochelatase: FECH (119054111).

Reaction sequence 2
1) Acetyl-CoA <=> Acetoacetyl-CoA. 2 Acetyl-CoA <=> CoA + Acetoacetyl-CoA (R00238, EC 2.3.1.16, 2.3.1.9). Catalysed by acetyl-CoA C-acetyltransferase: ACAT2 (119034913), ACAT1 (119064170); acetyl-CoA acyltransferase 2: ACAA2 (119063650); acetyl-CoA acyltransferase: HADHB (119050403); acetyl-CoA acyltransferase 1: ACAA1 (119051447).
2) Acetoacetyl-CoA + Acetyl-CoA <=> (S)-3-Hydroxy-3-methylglutaryl-CoA. (S)-3-Hydroxy-3-methylglutaryl-CoA + CoA <=> Acetyl-CoA + H2O + Acetoacetyl-CoA (R01978, EC 2.3.3.10). Catalysed by hydroxymethylglutaryl-CoA synthase: HMGCS2 (119041742), HMGCS1 (119063270).
3) (S)-3-Hydroxy-3-methylglutaryl-CoA <=> (R)-Mevalonate. (R)-Mevalonate + CoA + 2 NADP+ <=> (S)-3-Hydroxy-3-methylglutaryl-CoA + 2 NADPH + 2 H+ (R02082, EC 1.1.1.34). Catalysed by hydroxymethylglutaryl-CoA reductase (NADPH): HMGCR (119062428).
4) (R)-Mevalonate <=> (R)-5-Phosphomevalonate. ATP + (R)-Mevalonate <=> ADP + (R)-5-Phosphomevalonate (R02245, EC 2.7.1.36). Catalysed by mevalonate kinase: MVK (119057407).
5) (R)-5-Phosphomevalonate <=> (R)-5-Diphosphomevalonate. ATP + (R)-5-Phosphomevalonate <=> ADP + (R)-5-Diphosphomevalonate (R03245, EC 2.7.4.2). Catalysed by phosphomevalonate kinase: PMVK (119061800).
6) (R)-5-Diphosphomevalonate <=> Isopentenyl diphosphate. ATP + (R)-5-Diphosphomevalonate <=> ADP + Orthophosphate + Isopentenyl diphosphate + CO2 (R01121, EC 4.1.1.33). Catalysed by diphosphomevalonate decarboxylase: MVD (119047040).
7) Isopentenyl diphosphate <=> Dimethylallyl diphosphate (R01123, EC 5.3.3.2). Catalysed by isopentenyl-diphosphate Delta-isomerase: IDI1 (119057607).

Reaction sequence 3
1) Dimethylallyl diphosphate + Isopentenyl diphosphate <=> Geranyl diphosphate. Dimethylallyl diphosphate + Isopentenyl diphosphate <=> Diphosphate + Geranyl diphosphate (R01658, EC 2.5.1.1). Catalysed by farnesyl diphosphate synthase: FDPS (119039719), 128627023; geranylgeranyl diphosphate synthase, type III: GGPS1 (119065824).
2) Geranyl diphosphate + Isopentenyl diphosphate <=> trans,trans-Farnesyl diphosphate. Geranyl diphosphate + Isopentenyl diphosphate <=> Diphosphate + trans,trans-Farnesyl diphosphate (R02003, EC 2.5.1.10). Catalysed by farnesyl diphosphate synthase: FDPS, 128627023; geranylgeranyl diphosphate synthase, type III: GGPS1.
3) trans,trans-Farnesyl diphosphate + Isopentenyl diphosphate <=> Geranylgeranyl diphosphate. trans,trans-Farnesyl diphosphate + Isopentenyl diphosphate <=> Diphosphate + Geranylgeranyl diphosphate (R02061, EC 2.5.1.29). Catalysed by geranylgeranyl diphosphate synthase, type III: GGPS1.

Reaction sequence 4 (genes listed for only part of it)
1) trans,trans-Farnesyl diphosphate <=> Presqualene diphosphate. 2 trans,trans-Farnesyl diphosphate <=> Diphosphate + Presqualene diphosphate (R00702, EC 2.5.1.21). Catalysed by farnesyl-diphosphate farnesyltransferase: FDFT1 (119049446).
2) Presqualene diphosphate <=> Squalene. Presqualene diphosphate + NADPH + H+ <=> Diphosphate + Squalene + NADP+ (R02872, EC 2.5.1.21). Catalysed by farnesyl-diphosphate farnesyltransferase: FDFT1.
3) Squalene <=> (S)-2,3-Epoxysqualene. Squalene + Oxygen + [Reduced NADPH---hemoprotein reductase] <=> (S)-2,3-Epoxysqualene + [Oxidized NADPH---hemoprotein reductase] + H2O (R02874, EC 1.14.14.17). Catalysed by squalene monooxygenase: SQLE (119064843).
4) (S)-2,3-Epoxysqualene <=> Lanosterol (R03199, EC 5.4.99.7). Catalysed by lanosterol synthase: LSS (119058762).
5) Lanosterol <=> 4,4-Dimethyl-5alpha-cholesta-8,14,24-trien-3beta-ol. Lanosterol + 3 [Reduced NADPH---hemoprotein reductase] + 3 Oxygen <=> 4,4-Dimethyl-5alpha-cholesta-8,14,24-trien-3beta-ol + Formate + 3 [Oxidized NADPH---hemoprotein reductase] + 4 H2O (R05640, EC 1.14.14.154). Catalysed by sterol 14alpha-demethylase: 119042729.
6) 4,4-Dimethyl-5alpha-cholesta-8,14,24-trien-3beta-ol <=> 14-Demethyllanosterol. 14-Demethyllanosterol + NADP+ <=> 4,4-Dimethyl-5alpha-cholesta-8,14,24-trien-3beta-ol + NADPH + H+ (R05639, EC 1.3.1.70). Catalysed by Delta14-sterol reductase: TM7SF2 (119050288); Delta14-sterol reductase (lamin-B receptor): LBR (119044438).
7) 14-Demethyllanosterol <=> 4alpha-Methylzymosterol-4-carboxylate. 14-Demethyllanosterol + 6 Ferrocytochrome b5 + 3 Oxygen + 6 H+ <=> 4alpha-Methylzymosterol-4-carboxylate + 6 Ferricytochrome b5 + 4 H2O (R07509, EC 1.14.18.9). Catalysed by methylsterol monooxygenase: MSMO1 (119045728), 119052871.
8) 4alpha-Methylzymosterol-4-carboxylate <=> 3-Keto-4-methylzymosterol. 4alpha-Methylzymosterol-4-carboxylate + NADP+ <=> 3-Keto-4-methylzymosterol + NADPH + H+ + CO2 (R07494, EC 1.1.1.170). Catalysed by sterol-4alpha-carboxylate 3-dehydrogenase (decarboxylating): NSDHL (119040353).
9) 3-Keto-4-methylzymosterol <=> 4alpha-Methylzymosterol. 3-Keto-4-methylzymosterol + NADPH + H+ <=> 4alpha-Methylzymosterol + NADP+ (R07495, EC 1.1.1.270). Catalysed by 17beta-estradiol 17-dehydrogenase / 3beta-hydroxysteroid 3-dehydrogenase: HSD17B7 (119052313).
10) 4alpha-Methylzymosterol <=> 4alpha-Carboxy-5alpha-cholesta-8,24-dien-3beta-ol. 4alpha-Methylzymosterol + 6 Ferrocytochrome b5 + 3 Oxygen + 6 H+ <=> 4alpha-Carboxy-5alpha-cholesta-8,24-dien-3beta-ol + 6 Ferricytochrome b5 + 4 H2O (R12403, EC 1.14.18.9). Catalysed by methylsterol monooxygenase: MSMO1, 119052871.
11) 4alpha-Carboxy-5alpha-cholesta-8,24-dien-3beta-ol <=> Zymosterone. 4alpha-Carboxy-5alpha-cholesta-8,24-dien-3beta-ol + NADP+ <=> Zymosterone + NADPH + H+ + CO2 (R12404, EC 1.1.1.170). Catalysed by sterol-4alpha-carboxylate 3-dehydrogenase (decarboxylating): NSDHL.
12) Zymosterone <=> Zymosterol. Zymosterone + NADPH + H+ <=> Zymosterol + NADP+ (R12405, EC 1.1.1.270). Catalysed by 17beta-estradiol 17-dehydrogenase / 3beta-hydroxysteroid 3-dehydrogenase: HSD17B7.
13) Zymosterol <=> Fecosterol. Reaction R04427. No gene is listed for this step.
14) Fecosterol => Episterol. Reaction R07497. No gene is listed for this step.
15) Episterol <=> 5-Dehydroepisterol. Episterol + 2 Ferrocytochrome b5 + Oxygen + 2 H+ <=> 5-Dehydroepisterol + 2 Ferricytochrome b5 + 2 H2O (R07491, EC 1.14.19.20). Catalysed by Delta7-sterol 5-desaturase: SC5D (119039314).
16) 5-Dehydroepisterol <=> Ergosta-5,7,22,24(28)-tetraen-3beta-ol. Reaction R07506. No gene is listed for this step.
17) Ergosta-5,7,22,24(28)-tetraen-3beta-ol <=> Ergosterol. Reaction R05641. No gene is listed for this step.
18) Ergosterol => Vitamin D2. Ergosterol + hn <=> Vitamin D2 (R03677). Non-enzymatic.

Reaction sequence 5
1) D-Ribulose 1,5-bisphosphate <=> 2-Phosphoglycolate + 3-Phospho-D-glycerate. D-Ribulose 1,5-bisphosphate + Oxygen <=> 3-Phospho-D-glycerate + 2-Phosphoglycolate (R03140, EC 4.1.1.39). Catalysed by ribulose-bisphosphate carboxylase small chain: 119062506.
2) 2-Phosphoglycolate <=> Glycolate. 2-Phosphoglycolate + H2O <=> Glycolate + Orthophosphate (R01334, EC 3.1.3.18). Catalysed by phosphoglycolate phosphatase: PGP (119058196).
3) Glycolate + Oxygen <=> Glyoxylate + Hydrogen peroxide (R00475, EC 1.1.3.15). Catalysed by (S)-2-hydroxy-acid oxidase: HAO2 (119041709), HAO1 (119051142).
4) Hydrogen peroxide <=> Oxygen. 2 Hydrogen peroxide <=> Oxygen + 2 H2O (R00009, EC 1.11.1.6). Catalysed by catalase: CAT (119036439), 119038696, 119053339.
5) From the product of step 3: Glyoxylate + L-Glutamate <=> 2-Oxoglutarate + Glycine. Glycine + 2-Oxoglutarate <=> Glyoxylate + L-Glutamate (R00372, EC 2.6.1.4, 2.6.1.44). Catalysed by alanine-glyoxylate transaminase / (R)-3-amino-2-methylpropionate-pyruvate transaminase: AGXT2 (119037022); alanine-glyoxylate transaminase / serine-glyoxylate transaminase / serine-pyruvate transaminase: AGXT (119061034); glutamate--glyoxylate aminotransferase: 119064613.
Alternative to step 5: Glyoxylate => Glycine. L-Alanine + Glyoxylate <=> Pyruvate + Glycine (R00369, EC 2.6.1.44). Catalysed by alanine-glyoxylate transaminase / (R)-3-amino-2-methylpropionate-pyruvate transaminase: AGXT2; alanine-glyoxylate transaminase / serine-glyoxylate transaminase / serine-pyruvate transaminase: AGXT; glutamate--glyoxylate aminotransferase: 119064613.
6) Glycine <=> L-Serine. 5,10-Methylenetetrahydrofolate + Glycine + H2O <=> Tetrahydrofolate + L-Serine (R00945, EC 2.1.2.1). Catalysed by glycine hydroxymethyltransferase: SHMT2 (119035676), 119059459, SHMT1 (119062240).
7) L-Serine + Glyoxylate <=> Hydroxypyruvate + Glycine (R00588, EC 2.6.1.45). Catalysed by alanine-glyoxylate transaminase / serine-glyoxylate transaminase / serine-pyruvate transaminase: AGXT.
8) Hydroxypyruvate <=> D-Glycerate. D-Glycerate + NAD+ <=> Hydroxypyruvate + NADH + H+ (R01388, EC 1.1.1.29, 1.1.1.81). Catalysed by glyoxylate/hydroxypyruvate reductase: GRHPR (119048765); glycerate dehydrogenase: 119048879. Alternatively: D-Glycerate + NADP+ <=> Hydroxypyruvate + NADPH + H+ (R01392, EC 1.1.1.79, 1.1.1.81). Catalysed by glyoxylate/hydroxypyruvate reductase: GRHPR.
9) D-Glycerate <=> 3-Phospho-D-glycerate. ATP + D-Glycerate <=> ADP + 3-Phospho-D-glycerate (R01514, EC 2.7.1.31). Catalysed by D-glycerate 3-kinase: 119054810.
10) From the product of step 7: Glycine <=> Ammonia. Glycine + Tetrahydrofolate + NAD+ <=> 5,10-Methylenetetrahydrofolate + Ammonia + CO2 + NADH + H+ (R01221, EC 1.4.1.27). Catalysed by glycine cleavage system P protein (glycine dehydrogenase): 119040238, GLDC (119057834); dihydrolipoyl dehydrogenase: DLD (119054882); glycine cleavage system T protein (aminomethyltransferase): AMT (119036697), 119043857; glycine cleavage system H protein: GCSH (119049224).

Reaction sequence 6 (genes listed for only part of it)
1) D-Fructose 6-phosphate <=> D-Mannose 6-phosphate. D-Mannose 6-phosphate <=> D-Fructose 6-phosphate (R00772, EC 5.3.1.8). Catalysed by mannose-6-phosphate isomerase: MPI (119046564).
2) D-Mannose 6-phosphate <=> D-Mannose 1-phosphate (R01818, EC 5.4.2.8). Catalysed by phosphomannomutase: PMM2 (119041360), PMM1 (119060443).
3) D-Mannose 1-phosphate <=> GDP-mannose. GTP + D-Mannose 1-phosphate <=> Diphosphate + GDP-mannose (R00885, EC 2.7.7.13). Catalysed by mannose-1-phosphate guanylyltransferase: GMPPB (119036671), 119043059, GMPPA (119047980).
4) GDP-mannose <=> GDP-L-galactose. Reaction R00889. No gene is listed for this step.
5) GDP-L-galactose <=> beta-L-Galactose 1-phosphate. GDP-L-galactose + D-Mannose 1-phosphate <=> beta-L-Galactose 1-phosphate + GDP-mannose (R07678, EC 2.7.7.69). Catalysed by GDP-L-galactose phosphorylase: 119055988, 119060151.
6) beta-L-Galactose 1-phosphate <=> L-Galactose. Reaction R07674. No gene is listed for this step.
7) L-Galactose <=> L-Galactono-1,4-lactone. L-Galactose + NAD+ <=> L-Galactono-1,4-lactone + NADH + H+ (R07675, EC 1.1.1.122). Catalysed by D-threo-aldose 1-dehydrogenase: HSD17B14 (119043414).
8) L-Galactono-1,4-lactone <=> Ascorbate. Reaction R00640. No gene is listed for this step.

Reaction sequence 7 (genes listed for only part of it)
1) Ammonia <=> L-Glutamine. ATP + L-Glutamate + Ammonia <=> ADP + Orthophosphate + L-Glutamine (R00253, EC 6.3.1.2). Catalysed by glutamine synthetase: 119039442, GLUL (119049602), 119049888.
2) L-Glutamine <=> Carbamoyl phosphate. 2 ATP + L-Glutamine + HCO3- + H2O <=> 2 ADP + Orthophosphate + L-Glutamate + Carbamoyl phosphate (R00575, EC 6.3.5.5). Catalysed by carbamoyl-phosphate synthase / aspartate carbamoyltransferase / dihydroorotase: CAD (119050384).
3) Carbamoyl phosphate <=> L-Citrulline. Carbamoyl phosphate + L-Ornithine <=> Orthophosphate + L-Citrulline (R01398, EC 2.1.3.3). Catalysed by ornithine carbamoyltransferase: OTC (119063679).
4) L-Citrulline <=> N-(L-Arginino)succinate. ATP + L-Citrulline + L-Aspartate <=> AMP + Diphosphate + N-(L-Arginino)succinate (R01954, EC 6.3.4.5). Catalysed by argininosuccinate synthase: ASS1 (119048737), 119055091.
5) N-(L-Arginino)succinate <=> L-Arginine. N-(L-Arginino)succinate <=> Fumarate + L-Arginine (R01086, EC 4.3.2.1). Catalysed by argininosuccinate lyase: ASL (119042033).
6) L-Arginine <=> CO2 + Ammonia. Reaction R13308. No gene is listed for this step.

Reaction sequence 8 (genes listed for only part of it)
1) Acetyl-CoA + Oxaloacetate <=> Citrate. Citrate + CoA <=> Acetyl-CoA + H2O + Oxaloacetate (R00351, EC 2.3.3.1). Catalysed by citrate synthase: CS (119040309), 119041347, 119055127.
2) Citrate <=> cis-Aconitate. Citrate <=> cis-Aconitate + H2O (R01325, EC 4.2.1.3). Catalysed by aconitate hydratase: ACO1 (119041677), 119050004, ACO2 (119060415), 119062779.
3) cis-Aconitate <=> Isocitrate. Isocitrate <=> cis-Aconitate + H2O (R01900, EC 4.2.1.3). Catalysed by aconitate hydratase: ACO1, 119050004, ACO2, 119062779.
4) Isocitrate <=> Glyoxylate. Reaction R00479. No gene is listed for this step.
5) Acetyl-CoA + Glyoxylate => (S)-Malate. Reaction R00472 or R00473 then R10612. No gene is listed for this step.
6) (S)-Malate <=> Oxaloacetate. (S)-Malate + NAD+ <=> Oxaloacetate + NADH + H+ (R00342, EC 1.1.1.37). Catalysed by malate dehydrogenase: MDH1 (119035043), 119037016; malate dehydrogenase: 119040801, MDH2 (119044693), 119065578, 128625959.

Reaction sequence 9 (genes listed for only part of it)
1) L-Methionine <=> S-Adenosyl-L-methionine. Orthophosphate + Diphosphate + S-Adenosyl-L-methionine <=> ATP + L-Methionine + H2O (R00177, EC 2.5.1.6). Catalysed by S-adenosylmethionine synthetase: MAT2A (119059882), MAT1A (119064184), MAT2B (119065803).
2) S-Adenosyl-L-methionine <=> 1-Aminocyclopropane-1-carboxylate. Reaction R00179. No gene is listed for this step.
3) 1-Aminocyclopropane-1-carboxylate <=> Ethylene. 1-Aminocyclopropane-1-carboxylate + Ascorbate + Oxygen <=> Ethylene + Cyanide ion + Dehydroascorbate + CO2 + 2 H2O (R07214, EC 1.14.17.4). Catalysed by aminocyclopropanecarboxylate oxidase: 119040831.

Further reactions
Obtusifoliol <=> 4alpha-Methyl-5alpha-ergosta-8,14,24(28)-trien-3beta-ol. Obtusifoliol + 3 [Reduced NADPH---hemoprotein reductase] + 3 Oxygen <=> 4alpha-Methyl-5alpha-ergosta-8,14,24(28)-trien-3beta-ol + Formate + 3 [Oxidized NADPH---hemoprotein reductase] + 4 H2O (R05731, EC 1.14.14.154). Catalysed by sterol 14alpha-demethylase: 119042729.
4alpha-Methyl-5alpha-ergosta-8,14,24(28)-trien-3beta-ol <=> 4alpha-Methylfecosterol. 4alpha-Methyl-5alpha-ergosta-8,14,24(28)-trien-3beta-ol + NADPH + H+ <=> 4alpha-Methylfecosterol + NADP+ (R07483, EC 1.3.1.70). Catalysed by Delta14-sterol reductase: TM7SF2.
4alpha-Methylfecosterol <=> 24-Methylenelophenol (R07484, EC 5.3.3.5). Catalysed by cholestenol Delta-isomerase: EBP (119059933).
24-Methylenelophenol <=> 24-Ethylidenelophenol. S-Adenosyl-L-methionine + 24-Methylenelophenol <=> S-Adenosyl-L-homocysteine + 24-Ethylidenelophenol (R05776, EC 2.1.1.143). Catalysed by 24-methylenesterol C-methyltransferase: 119042076.
Delta7-Avenasterol <=> 5-Dehydroavenasterol. Delta7-Avenasterol + 2 Ferrocytochrome b5 + Oxygen + 2 H+ <=> 5-Dehydroavenasterol + 2 Ferricytochrome b5 + 2 H2O (R07486, EC 1.14.19.20). Catalysed by Delta7-sterol 5-desaturase: SC5D.
5-Dehydroavenasterol <=> Isofucosterol (R07487, EC 1.3.1.21). Catalysed by 7-dehydrocholesterol reductase: DHCR7 (119041928).
Isofucosterol <=> beta-Sitosterol. Isofucosterol + NADPH + H+ <=> beta-Sitosterol + NADP+ (R07488, EC 1.3.1.-). Catalysed by Delta24-sterol reductase: DHCR24 (119061043).
5-Dehydroepisterol <=> 24-Methylenecholesterol (R07492, EC 1.3.1.21). Catalysed by 7-dehydrocholesterol reductase: DHCR7.
24-Methylenecholesterol <=> Campesterol. 24-Methylenecholesterol + NADPH + H+ <=> Campesterol + NADP+ (R07493, EC 1.3.1.-). Catalysed by Delta24-sterol reductase: DHCR24.
OPC8-CoA <=> trans-2-Enoyl-OPC8-CoA. OPC8-CoA + FAD <=> trans-2-Enoyl-OPC8-CoA + FADH2 (R07888, EC 1.3.3.6). Catalysed by acyl-CoA oxidase: ACOX3 (119035509), ACOX1 (119058484), 119059070.
3-Oxo-OPC8-CoA <=> OPC6-CoA. OPC6-CoA + Acetyl-CoA <=> CoA + 3-Oxo-OPC8-CoA (R07891, EC 2.3.1.16). Catalysed by acetyl-CoA acyltransferase 1: ACAA1.
OPC6-CoA <=> trans-2-Enoyl-OPC6-CoA. OPC6-CoA + FAD <=> trans-2-Enoyl-OPC6-CoA + FADH2 (R07892, EC 1.3.3.6). Catalysed by acyl-CoA oxidase: ACOX3, ACOX1, 119059070.
3-Oxo-OPC6-CoA <=> OPC4-CoA. OPC4-CoA + Acetyl-CoA <=> CoA + 3-Oxo-OPC6-CoA (R07895, EC 2.3.1.16). Catalysed by acetyl-CoA acyltransferase 1: ACAA1.
OPC4-CoA <=> trans-2-Enoyl-OPC4-CoA. OPC4-CoA + FAD <=> trans-2-Enoyl-OPC4-CoA + FADH2 (R07896, EC 1.3.3.6). Catalysed by acyl-CoA oxidase: ACOX3, ACOX1, 119059070.
3-Oxo-OPC4-CoA <=> (+)-7-Isojasmonic acid CoA. (+)-7-Isojasmonic acid CoA + Acetyl-CoA <=> CoA + 3-Oxo-OPC4-CoA (R07899, EC 2.3.1.16). Catalysed by acetyl-CoA acyltransferase 1: ACAA1.
3-Methyl-2-oxobutanoic acid <=> L-Valine. L-Valine + 2-Oxoglutarate <=> 3-Methyl-2-oxobutanoic acid + L-Glutamate (R01214, EC 2.6.1.42). Catalysed by branched-chain amino acid aminotransferase: BCAT2 (119043627), 119047942, BCAT1 (119048985).
(S)-3-Methyl-2-oxopentanoic acid <=> L-Isoleucine. L-Isoleucine + 2-Oxoglutarate <=> (S)-3-Methyl-2-oxopentanoic acid + L-Glutamate (R02199, EC 2.6.1.42). Catalysed by branched-chain amino acid aminotransferase: BCAT2, 119047942, BCAT1.
L-Glutamate <=> L-Glutamyl-tRNA(Glu). tRNA(Glu) + L-Glutamate + ATP <=> L-Glutamyl-tRNA(Glu) + Diphosphate + AMP (R05578, EC 6.1.1.17). Catalysed by glutamyl-tRNA synthetase: EARS2 (119059239); bifunctional glutamyl/prolyl-tRNA synthetase: EPRS1 (119036517).
Riboflavin <=> FMN. ATP + Riboflavin <=> ADP + FMN (R00549, EC 2.7.1.26). Catalysed by riboflavin kinase: RFK (119045706).
FMN <=> FAD. ATP + FMN <=> Diphosphate + FAD (R00161, EC 2.7.7.2). Catalysed by FAD synthetase: FLAD1 (119061813).
4-Hydroxybenzoate + all-trans-Polyprenyl diphosphate <=> 4-Hydroxy-3-polyprenylbenzoate. all-trans-Polyprenyl diphosphate + 4-Hydroxybenzoate <=> 4-Hydroxy-3-polyprenylbenzoate + Diphosphate (R05000, EC 2.5.1.39). Catalysed by 4-hydroxybenzoate polyprenyltransferase: COQ2 (119054616).
2-Methoxy-6-all-trans-polyprenyl-1,4-benzoquinol <=> 5-Methoxy-2-methyl-3-(all-trans-polyprenyl)benzene-1,4-diol. S-Adenosyl-L-methionine + 2-Methoxy-6-all-trans-polyprenyl-1,4-benzoquinol <=> S-Adenosyl-L-homocysteine + 5-Methoxy-2-methyl-3-(all-trans-polyprenyl)benzene-1,4-diol (R09737, EC 2.1.1.201). Catalysed by 2-methoxy-6-polyprenyl-1,4-benzoquinol methylase: COQ5 (119057432).
5-Methoxy-2-methyl-3-(all-trans-polyprenyl)benzene-1,4-diol <=> 3-Demethylubiquinol. 5-Methoxy-2-methyl-3-(all-trans-polyprenyl)benzene-1,4-diol + Reduced acceptor + Oxygen <=> 3-Demethylubiquinol + Acceptor + H2O (R12067, EC 1.14.99.60). Catalysed by 3-demethoxyubiquinol 3-hydroxylase: COQ7 (119055044).
Indoleglycerol phosphate <=> Indole. Indoleglycerol phosphate <=> Indole + D-Glyceraldehyde 3-phosphate (R02340, EC 4.1.2.8, 4.2.1.20). Catalysed by tryptophan synthase beta chain: 119062423; indole-3-glycerol-phosphate lyase: 119046283.
L-Tryptophan <=> Tryptamine. L-Tryptophan <=> Tryptamine + CO2 (R00685, EC 4.1.1.105, 4.1.1.28). Catalysed by aromatic-L-amino-acid/L-tryptophan decarboxylase: DDC (119057328).
D-Glucose 1-phosphate <=> ADP-glucose. ATP + D-Glucose 1-phosphate <=> Diphosphate + ADP-glucose (R00948, EC 2.7.7.27). Catalysed by glucose-1-phosphate adenylyltransferase: 119051694, 119055468.
Amylose <=> Starch (R02110, EC 2.4.1.18). Catalysed by 1,4-alpha-glucan branching enzyme: GBE1 (119047266).
L-Serine <=> O-Acetyl-L-serine. L-Serine + Acetyl-CoA <=> O-Acetyl-L-serine + CoA (R00586, EC 2.3.1.30). Catalysed by serine O-acetyltransferase: 119054183.
Indoleglycerol phosphate <=> L-Tryptophan. L-Serine + Indoleglycerol phosphate <=> L-Tryptophan + D-Glyceraldehyde 3-phosphate + H2O (R02722, EC 4.2.1.20). Catalysed by tryptophan synthase beta chain: 119062423.
L-Aspartate <=> beta-Alanine. L-Aspartate <=> beta-Alanine + CO2 (R00489, EC 4.1.1.11, 4.1.1.15). Catalysed by glutamate decarboxylase: GAD1 (119044936), GAD2 (119050159), 119050701; sulfinoalanine decarboxylase / aspartate 1-decarboxylase: GADL1 (119041382), CSAD (119043506).
dTDP-glucose <=> dTDP-4-oxo-6-deoxy-D-glucose. dTDP-glucose <=> dTDP-4-oxo-6-deoxy-D-glucose + H2O (R06513, EC 4.2.1.46). Catalysed by dTDP-glucose 4,6-dehydratase: TGDS (119039674).
Phenylpyruvate <=> L-Phenylalanine. L-Phenylalanine + 2-Oxoglutarate <=> Phenylpyruvate + L-Glutamate (R00694, EC 2.6.1.1, 2.6.1.5). Catalysed by aspartate aminotransferase, chloroplastic: 119057986; tyrosine aminotransferase: TAT (119063105), 119065886; aspartate aminotransferase, cytoplasmic: GOT1 (119044550), GOT1L1 (119065022); aspartate aminotransferase, mitochondrial: GOT2 (119046394).
alpha-Isopropylmalate <=> 2-Isopropylmaleate. alpha-Isopropylmalate <=> 2-Isopropylmaleate + H2O (R03968, EC 4.2.1.33). Catalysed by 3-isopropylmalate dehydratase: 119044120.
(2R,3S)-3-Isopropylmalate <=> 2-Isopropylmaleate. (2R,3S)-3-Isopropylmalate <=> 2-Isopropylmaleate + H2O (R04001, EC 4.2.1.33). Catalysed by 3-isopropylmalate dehydratase: 119044120.
24-Methylenecholesterol <=> 24-epi-Campesterol. 24-Methylenecholesterol + NADPH + H+ <=> 24-epi-Campesterol + NADP+ (R11096, EC 1.3.1.-). Catalysed by Delta24-sterol reductase: DHCR24.
trans,trans-Farnesyl diphosphate <=> ditrans,polycis-Polyprenyl diphosphate. trans,trans-Farnesyl diphosphate + n Isopentenyl diphosphate <=> ditrans,polycis-Polyprenyl diphosphate + n Diphosphate (R05556, EC 2.5.1.87). Catalysed by ditrans,polycis-polyprenyl diphosphate synthase: DHDDS (119042235); dehydrodolichyl diphosphate syntase complex subunit NUS1: NUS1 (119058705).
trans,trans-Farnesyl diphosphate <=> all-trans-Decaprenyl diphosphate. trans,trans-Farnesyl diphosphate + 7 Isopentenyl diphosphate <=> all-trans-Decaprenyl diphosphate + 7 Diphosphate (R09249, EC 2.5.1.91). Catalysed by decaprenyl-diphosphate synthase subunit 1: PDSS1 (119050162); decaprenyl-diphosphate synthase subunit 2: PDSS2 (119059406).
trans,trans-Farnesyl diphosphate <=> S-Farnesyl protein. trans,trans-Farnesyl diphosphate + Protein-cysteine <=> S-Farnesyl protein + Diphosphate (R09844, EC 2.5.1.58). Catalysed by protein farnesyltransferase subunit beta: FNTB (119034781); protein farnesyltransferase/geranylgeranyltransferase type-1 subunit alpha: 119059390, FNTA (119063070).
S-Farnesyl protein <=> Protein C-terminal S-farnesyl-L-cysteine. S-Farnesyl protein + H2O <=> Protein C-terminal S-farnesyl-L-cysteine + Peptide (R09845, EC 3.4.24.84). Catalysed by STE24 endopeptidase: ZMPSTE24 (119052323); intramembrane prenyl-peptidase: RCE1 (119041931).
Protein C-terminal S-farnesyl-L-cysteine <=> Protein C-terminal S-farnesyl-L-cysteine methyl ester. S-Adenosyl-L-methionine + Protein C-terminal S-farnesyl-L-cysteine <=> S-Adenosyl-L-homocysteine + Protein C-terminal S-farnesyl-L-cysteine methyl ester (R04496, EC 2.1.1.100). Catalysed by protein-S-isoprenylcysteine O-methyltransferase: ICMT (119055943).
Farnesylcysteine <=> 2-trans,6-trans-Farnesal. Farnesylcysteine + Oxygen + H2O <=> 2-trans,6-trans-Farnesal + L-Cysteine + Hydrogen peroxide (R09562, EC 1.8.3.5, 1.8.3.6). Catalysed by prenylcysteine oxidase / farnesylcysteine lyase: PCYOX1 (119035785).
Lanosterol <=> 4,4-Dimethyl-5alpha-cholesta-8,14,24-trien-3beta-ol. Lanosterol + 6 Reduced ferredoxin + 6 H+ + 3 Oxygen <=> 4,4-Dimethyl-5alpha-cholesta-8,14,24-trien-3beta-ol + Formate + 6 Oxidized ferredoxin + 4 H2O (R12323, EC 1.14.15.36). Catalysed by sterol 14alpha-demethylase: 119042729.
Zymosterol <=> 5alpha-Cholest-8-en-3beta-ol. Zymosterol + NADPH + H+ <=> 5alpha-Cholest-8-en-3beta-ol + NADP+ (R07498, EC 1.3.1.72). Catalysed by Delta24-sterol reductase: DHCR24.
Acyl-carrier protein + Malonyl-CoA <=> Malonyl-[acyl-carrier protein]. Malonyl-CoA + Acyl-carrier protein <=> CoA + Malonyl-[acyl-carrier protein] (R01626, EC 2.3.1.39). Catalysed by [acyl-carrier-protein] S-malonyltransferase: MCAT (119060503).
Acetyl-CoA + Oxaloacetate <=> Citrate. ATP + Citrate + CoA <=> ADP + Orthophosphate + Acetyl-CoA + Oxaloacetate (R00352, EC 2.3.3.8). Catalysed by ATP citrate (pro-S)-lyase: ACLY (119037478).
Acetyl-CoA <=> Malonyl-CoA. ATP + Acetyl-CoA + HCO3- <=> ADP + Orthophosphate + Malonyl-CoA (R00742, EC 6.4.1.2). Catalysed by acetyl-CoA carboxylase / biotin carboxylase 2: ACACB (119057414); acetyl-CoA carboxylase / biotin carboxylase 1: ACACA (119062708).
Acetaldehyde <=> Acetate. Acetaldehyde + NAD+ + H2O <=> Acetate + NADH + H+ (R00710, EC 1.2.1.3). Catalysed by aldehyde dehydrogenase (NAD+): ALDH2 (119040455), ALDH1B1 (119045915), ALDH16A1 (119046009), 119046193, 119053672, 119054297, ALDH3A2 (119064287); aldehyde dehydrogenase family 9 member A1: ALDH9A1 (119065427); aldehyde dehydrogenase family 7 member A1: ALDH7A1 (119044019).
Acetate <=> Acetyl-CoA. ATP + Acetate + CoA <=> AMP + Diphosphate + Acetyl-CoA (R00235, EC 6.2.1.1). Catalysed by acetyl-CoA synthetase: ACSS1 (119057197), ACSS2 (119063159).
Propanoyl-CoA + Acetyl-CoA <=> 2-Methylacetoacetyl-CoA. Propanoyl-CoA + Acetyl-CoA <=> CoA + 2-Methylacetoacetyl-CoA (R00927, EC 2.3.1.16). Catalysed by acetyl-CoA acyltransferase 2: ACAA2; acetyl-CoA acyltransferase: HADHB; acetyl-CoA acyltransferase 1: ACAA1.
cis-beta-D-Glucosyl-2-hydroxycinnamate <=> cis-2-Hydroxycinnamate. cis-beta-D-Glucosyl-2-hydroxycinnamate + H2O <=> cis-2-Hydroxycinnamate + D-Glucose (R04998, EC 3.2.1.21). Catalysed by beta-glucosidase: 119045894.
Acetaldehyde <=> Acetate. Acetaldehyde + NADP+ + H2O <=> Acetate + NADPH + H+ (R00711, EC 1.2.1.5). Catalysed by aldehyde dehydrogenase (NAD(P)+): 119041819, ALDH3B1 (119041914), ALDH3A1 (119064556).
Very-long-chain acyl-CoA + Malonyl-CoA <=> Very-long-chain 3-oxoacyl-CoA. Very-long-chain acyl-CoA + Malonyl-CoA <=> Very-long-chain 3-oxoacyl-CoA + CO2 + CoA (R10825, EC 2.3.1.199). Catalysed by elongation of very long chain fatty acids protein 6: ELOVL6 (119057455); elongation of very long chain fatty acids protein 2: ELOVL2 (119054858); elongation of very long chain fatty acids protein 5: ELOVL5 (119059750); elongation of very long chain fatty acids protein 1: ELOVL1 (119052387); elongation of very long chain fatty acids protein 3: ELOVL3 (119059680); elongation of very long chain fatty acids protein 4: ELOVL4 (119047449); elongation of very long chain fatty acids protein 7: ELOVL7 (119046956).
Malonyl-CoA <=> Dodecanoyl-[acyl-carrier protein]. Malonyl-CoA + Acetyl-CoA <=> Dodecanoyl-[acyl-carrier protein] (R11671). Catalysed by [acyl-carrier-protein] S-malonyltransferase: MCAT.

Name of this pathway: Biosynthesis of secondary metabolites - Artibeus jamaicensis (Jamaican fruit-eating bat)
KEGG pathway ajm01110
Class: Pathway map
